Organism: Bos taurus
Category: Metabolic

Steps
1. NADH + Dihydroxyacetone phosphate + Hydrogen Ion => NAD + Glycerol 3-phosphate; catalyst: Glycerol-3-phosphate dehydrogenase [NAD(+)], cytoplasmic (GPD1)
2. Isodocosanoyl-CoA + Glycerol 3-phosphate => Coenzyme A + LPA(i-22:0/0:0); catalyst: Dihydroxyacetone phosphate acyltransferase (GNPAT)
3. Transport: LPA(i-22:0/0:0) [Mitochondrial Outer Membrane] => LPA(i-22:0/0:0) [Endoplasmic Reticulum Membrane]
4. Anteisotridecanoyl-CoA + LPA(i-22:0/0:0) => Coenzyme A + PA(i-22:0/a-13:0); catalyst: 1-acyl-sn-glycerol-3-phosphate acyltransferase alpha (AGPAT1)
5. PA(i-22:0/a-13:0) + Water => DG(i-22:0/a-13:0/0:0) + Phosphate; catalyst: Lipin 1 (LPIN1)
6. Anteisotridecanoyl-CoA + DG(i-22:0/a-13:0/0:0) => Coenzyme A + TG(i-22:0/a-13:0/a-13:0); catalyst: Diacylglycerol O-acyltransferase 1 (DGAT1)

Linked pathways
Glycolysis via Dihydroxyacetone phosphate

Proteins
Glycerol-3-phosphate dehydrogenase [NAD(+)], cytoplasmic (GPD1, Q5EA88); Dihydroxyacetone phosphate acyltransferase (GNPAT, A4IF87); Lipin 1 (LPIN1, E1BPE8); Diacylglycerol O-acyltransferase 1 (DGAT1, Q8MK44); 1-acyl-sn-glycerol-3-phosphate acyltransferase alpha (AGPAT1, Q95JH2)

Metabolites
Anteisotridecanoyl-CoA; Coenzyme A; DG(i-22:0/a-13:0/0:0); Dihydroxyacetone phosphate; Glycerol 3-phosphate; Hydrogen Ion; Isodocosanoyl-CoA; LPA(i-22:0/0:0); NAD; NADH; PA(i-22:0/a-13:0); Phosphate; TG(i-22:0/a-13:0/a-13:0); Water

Summary
A triglyceride (TG, triacylglycerol, TAG, or triacylglyceride) is an ester derived from glycerol and three fatty acids. Triglycerides are the main constituents of body fat in humans and other animals, as well as vegetable fat. They are also present in the blood to enable the bidirectional transference of adipose fat and blood glucose from the liver, and are a major component of human skin oils (Wikipedia). De novo biosynthesis of triglycerides is also known as the phosphatidic acid pathway, and it is mainly associated with the liver and adipose tissue. All membrane-localized enzymes are coloured dark green in the image. First, dihydroxyacetone phosphate (or glycerone phosphate) from glycolysis is used by the cytosolic enzyme glycerol-3-phosphate dehydrogenase [NAD(+)] to synthesize sn-glycerol 3-phosphate. Second, the mitochondrial outer membrane enzyme glycerol-3-phosphate acyltransferase esterifies an acyl-group to the sn-1 position of sn-glycerol 3-phosphate to form 1-acyl-sn-glycerol 3-phosphate (lysophosphatidic acid or LPA). The next three steps are localized to the endoplasmic reticulum membrane. The enzyme 1-acyl-sn-glycerol-3-phosphate acyltransferase converts LPA into phosphatidic acid (1,2-diacyl-sn-glycerol 3-phosphate) by esterifying an acyl-group to the sn-2 position of the glycerol backbone. Next, magnesium-dependent phosphatidate phosphatase catalyzes the conversion of phosphatidic acid into diacylglycerol. Last, the enzyme diacylglycerol O-acyltransferase synthesizes triacylglycerol from diacylglycerol and a fatty acyl-CoA.

Pathway: De Novo Triacylglycerol Biosynthesis TG(i-22:0/a-13:0/a-13:0) (SMP0111591, PW112634)